# Methane metabolism - Wolbachia endosymbiont of Brugia pahangi
KEGG pathway web00680
Organism: Wolbachia endosymbiont of Brugia pahangi (Prokaryotes > Bacteria > Alphaproteobacteria > Wolbachia)
Derived from the reference map by orthology, which does not show that the pathway is active here.
Class: Metabolism > Energy metabolism

[Reactions]
* Glycine => L-Serine. 5,10-Methylenetetrahydrofolate + Glycine + H2O <=> Tetrahydrofolate + L-Serine (R00945, EC 2.1.2.1). Catalysed by glycine hydroxymethyltransferase: WBP_0004.
* 2-Phospho-D-glycerate <=> Phosphoenolpyruvate. 2-Phospho-D-glycerate <=> Phosphoenolpyruvate + H2O (R00658, EC 4.2.1.11). Catalysed by enolase 1/2/3: eno (WBP_0937).
* Oxaloacetate => (S)-Malate. (S)-Malate + NAD+ <=> Oxaloacetate + NADH + H+ (R00342, EC 1.1.1.37). Catalysed by malate dehydrogenase: mdh (WBP_0607).
* (2R)-3-Sulfolactate => 3-Sulfopyruvate. (2R)-3-Sulfolactate + NAD+ <=> 3-Sulfopyruvate + NADH + H+ (R07136, EC 1.1.1.37). Catalysed by malate dehydrogenase: mdh.
* Glycerone phosphate <=> D-Fructose 1,6-bisphosphate. D-Fructose 1,6-bisphosphate <=> Glycerone phosphate + D-Glyceraldehyde 3-phosphate (R01068, EC 4.1.2.13). Catalysed by fructose-bisphosphate aldolase, class I: WBP_0071.
* D-Fructose 1,6-bisphosphate => D-Fructose 6-phosphate. D-Fructose 1,6-bisphosphate + H2O <=> D-Fructose 6-phosphate + Orthophosphate (R00762, EC 3.1.3.11). Catalysed by fructose-1,6-bisphosphatase II: glpX (WBP_0483).
* L-Serine => 5,10-Methylenetetrahydromethanopterin. L-Serine + 5,6,7,8-Tetrahydromethanopterin <=> 5,10-Methylenetetrahydromethanopterin + Glycine + H2O (R09099, EC 2.1.2.1). Catalysed by glycine hydroxymethyltransferase: WBP_0004.
* 2-Phospho-D-glycerate <=> 3-Phospho-D-glycerate (R01518, EC 5.4.2.12). Catalysed by 2,3-bisphosphoglycerate-independent phosphoglycerate mutase: gpmI (WBP_0350).
